A KEGG organism pathway
Organism: Cutibacterium acnes 6609 (Prokaryotes > Bacteria > Actinomycetota > Cutibacterium)
Genes are placed on KEGG's reference pathway by orthology. The organism may not use every step.

## Reactions
Hexadecanoic acid <=> Palmitoyl-CoA. ATP + Hexadecanoic acid + CoA <=> AMP + Palmitoyl-CoA + Diphosphate (R01280, EC 6.2.1.3). Catalysed by long-chain-fatty-acid---CoA ligase: TIB1ST10_08390, TIB1ST10_11395.
Primary alcohol <=> Aldehyde. Primary alcohol + NAD+ <=> Aldehyde + NADH + H+ (R00623, EC 1.1.1.1). Catalysed by alcohol dehydrogenase, propanol-preferring: TIB1ST10_02780.

This pathway is Fatty acid degradation - Cutibacterium acnes 6609.
KEGG pathway pcn00071
Class: Metabolism > Lipid metabolism

## Modules complete in this genome
beta-Oxidation, acyl-CoA synthesis (M00086)
